One subsystem of Psychrobacter_sp_S23_bc19_testmultiplegenomes (TheMEMOLab/SalmonMicrobialGenomeAtlas_SMGA), a genome-scale metabolic model of an organism or community that the file does not name: 10 reactions and 6 genes.
The model file names no subsystems; reactions are grouped by the subsystem or pathway that their identifiers have in BiGG, VMH, KEGG or MetaCyc, so a group may be only a fragment of its pathway.

1. CTP 2 C Methyl D erythritol 4 phosphate cytidylyltransferase, EC 2.7.7.60
   CTP + 2-C-methyl-D-erythritol 4-phosphate => Diphosphate + 4-(cytidine 5'-diphospho)-2-C-methyl-D-erythritol  (cytosol)
   Genes: Psychrobacter_sp._S23_bc19__testmultiplegenomes.RAST.CDS.503

2. ATP 4 Cytidine 5 diphospho 2 C methyl D erythritol 2 phosphotransferase, EC 2.7.1.148
   ATP + 4-(cytidine 5'-diphospho)-2-C-methyl-D-erythritol => H+ + ADP + 2-phospho-4-(cytidine 5'-diphospho)-2-C-methyl-D-erythritol  (cytosol)
   Genes: Psychrobacter_sp._S23_bc19__testmultiplegenomes.RAST.CDS.2608

3. 2 Phospho 4 cytidine 5 diphospho 2 C methyl D erythritol CMP lyase cyclizing, EC 4.6.1.12
   2-phospho-4-(cytidine 5'-diphospho)-2-C-methyl-D-erythritol <=> CMP + 2-C-methyl-D-erythritol 2,4-cyclodiphosphate  (cytosol)
   Genes: Psychrobacter_sp._S23_bc19__testmultiplegenomes.RAST.CDS.1040

4. 1 Deoxy D xylulose 5 phosphate isomeroreductase, EC 1.1.1.267
   NADP+ + 2-C-methyl-D-erythritol 4-phosphate <=> H+ + NADPH + 1-deoxy-D-xylulose 5-phosphate  (cytosol)
   Genes: Psychrobacter_sp._S23_bc19__testmultiplegenomes.RAST.CDS.626

5. isopentenyl diphosphate NADP plus oxidoreductase, EC 1.17.1.2
   H+ + NADPH + 1-hydroxy-2-methyl-2-(E)-butenyl 4-diphosphate => H2O + NADP+ + Isopentenyl diphosphate  (cytosol)
   Genes: Psychrobacter_sp._S23_bc19__testmultiplegenomes.RAST.CDS.343

6. GPPSYN RXN, EC 2.5.1.1
   Dimethylallyl diphosphate + Isopentenyl diphosphate => H+ + Diphosphate + Geranyl diphosphate  (cytosol)
   Genes: unknown gene

7. Geranyl diphosphate isopentenyl diphosphate geranyltrans transferase, EC 2.5.1.10
   Isopentenyl diphosphate + Geranyl diphosphate => H+ + Diphosphate + Farnesyl diphosphate  (cytosol)
   Genes: Psychrobacter_sp._S23_bc19__testmultiplegenomes.RAST.CDS.74

8. 2E 6E farnesyl diphosphate isopentenyl diphosphate farnesyltranstransferase adding 4 isopentenyl units, EC 2.5.1.30
   4 Isopentenyl diphosphate + Farnesyl diphosphate => 4 H+ + 4 Diphosphate + All-trans-Heptaprenyl diphosphate  (cytosol)
   Genes: unknown gene

9. 2E 6E farnesyl diphosphate isopentenyl diphosphate cistransferase adding 8 isopentenyl units, EC 2.5.1.31
   7 Isopentenyl diphosphate + Trans,trans,cis-Geranylgeranyl diphosphate => 7 H+ + 7 Diphosphate + Undecaprenyl diphosphate  (cytosol)
   Genes: unknown gene

10. R08210, EC 1.17.1.2
   H+ + NADH + 1-hydroxy-2-methyl-2-(E)-butenyl 4-diphosphate => H2O + NAD+ + Dimethylallyl diphosphate  (cytosol)
   Genes: Psychrobacter_sp._S23_bc19__testmultiplegenomes.RAST.CDS.343

Genes: Psychrobacter_sp._S23_bc19__testmultiplegenomes.RAST.CDS.74, Psychrobacter_sp._S23_bc19__testmultiplegenomes.RAST.CDS.503, Psychrobacter_sp._S23_bc19__testmultiplegenomes.RAST.CDS.2608, Psychrobacter_sp._S23_bc19__testmultiplegenomes.RAST.CDS.1040, Psychrobacter_sp._S23_bc19__testmultiplegenomes.RAST.CDS.626, Psychrobacter_sp._S23_bc19__testmultiplegenomes.RAST.CDS.343

Subsystem: Terpenoid backbone biosynthesis